# Cardiolipin Biosynthesis CL(8:0/12:0/i-17:0/19:0) (SMP0227441)

Organism: Homo sapiens
Category: Metabolite Pathway / Metabolic

## Description
Cardiolipin (CL) is an important component of the inner mitochondrial membrane where it constitutes about 20% of the total lipid composition. It is essential for the optimal function of numerous enzymes that are involved in mitochondrial energy metabolism (Wikipedia). Cardiolipin biosynthesis occurs mainly in the mitochondria, but there also exists an alternative synthesis route for CDP-diacylglycerol that takes place in the endoplasmic reticulum. This second route may supplement this pathway. All membrane-localized enzymes are coloured dark green in the image. First, dihydroxyacetone phosphate (or glycerone phosphate) from glycolysis is used by the cytosolic enzyme glycerol-3-phosphate dehydrogenase [NAD(+)] to synthesize sn-glycerol 3-phosphate. Second, the mitochondrial outer membrane enzyme glycerol-3-phosphate acyltransferase esterifies an acyl-group to the sn-1 position of sn-glycerol 3-phosphate to form 1-acyl-sn-glycerol 3-phosphate (lysophosphatidic acid or LPA). Third, the enzyme 1-acyl-sn-glycerol-3-phosphate acyltransferase converts LPA into phosphatidic acid (PA or 1,2-diacyl-sn-glycerol 3-phosphate) by esterifying an acyl-group to the sn-2 position of the glycerol backbone. PA is then transferred to the inner mitochondrial membrane to continue cardiolipin synthesis. Fourth, magnesium-dependent phosphatidate cytidylyltransferase catalyzes the conversion of PA into CDP-diacylglycerol. Fifth, CDP-diacylglycerol--glycerol-3-phosphate 3-phosphatidyltransferase synthesizes phosphatidylglycerophosphate (PGP). Sixth, phosphatidylglycerophosphatase and protein-tyrosine phosphatase dephosphorylates PGP to form phosphatidylglycerol (PG). Last, cardiolipin synthase catalyzes the synthesis of cardiolipin by transferring a phosphatidyl group from a second CDP-diacylglycerol to PG. It requires a divalent metal cation cofactor.

## References
PMID 16678169, PMID 21173190, PMID 22409430, PMID 16460752, PMID 24549054, PMID 7772607, PMID 14702039, PMID 17974005